GCA_000742135.1 (dienerlab/2026_strain_course): L-histidine degradation II
Organism: an organism or community that the file does not name
3 reactions and 3 genes.

1. L-histidine ammonia-lyase (urocanate-forming) (rxn00867_c0), EC 4.3.1.3
   L-Histidine -> NH3 + Urocanate  (cytosol)
   Genes: KN046818_1_1266 or KN046818_1_1270

2. 4,5-Dihydro-4-oxo-5-imidazolepropanoate hydro-lyase (rxn02085_c0), EC 4.2.1.49
   H2O + Urocanate -> H+ + 4-Imidazolone-5-propanoate  (cytosol)
   Genes: KN046818_1_1269

3. 4-imidazolone-5-propanoate amidohydrolase (rxn01642_c0), EC 3.5.2.7
   H2O + H+ + 4-Imidazolone-5-propanoate -> N-Formimino-L-glutamate  (cytosol)
   Genes: KN046818_1_1266